Cardiolipin Biosynthesis CL(10:0/13:0/a-21:0/22:0) (SMP0177241, PW178933)

Organism: Homo sapiens
Category: Metabolite Pathway / Metabolic

Summary:
Cardiolipin (CL) is an important component of the inner mitochondrial membrane where it constitutes about 20% of the total lipid composition. It is essential for the optimal function of numerous enzymes that are involved in mitochondrial energy metabolism (Wikipedia). Cardiolipin biosynthesis occurs mainly in the mitochondria, but there also exists an alternative synthesis route for CDP-diacylglycerol that takes place in the endoplasmic reticulum. This second route may supplement this pathway. All membrane-localized enzymes are coloured dark green in the image. First, dihydroxyacetone phosphate (or glycerone phosphate) from glycolysis is used by the cytosolic enzyme glycerol-3-phosphate dehydrogenase [NAD(+)] to synthesize sn-glycerol 3-phosphate. Second, the mitochondrial outer membrane enzyme glycerol-3-phosphate acyltransferase esterifies an acyl-group to the sn-1 position of sn-glycerol 3-phosphate to form 1-acyl-sn-glycerol 3-phosphate (lysophosphatidic acid or LPA). Third, the enzyme 1-acyl-sn-glycerol-3-phosphate acyltransferase converts LPA into phosphatidic acid (PA or 1,2-diacyl-sn-glycerol 3-phosphate) by esterifying an acyl-group to the sn-2 position of the glycerol backbone. PA is then transferred to the inner mitochondrial membrane to continue cardiolipin synthesis. Fourth, magnesium-dependent phosphatidate cytidylyltransferase catalyzes the conversion of PA into CDP-diacylglycerol. Fifth, CDP-diacylglycerol--glycerol-3-phosphate 3-phosphatidyltransferase synthesizes phosphatidylglycerophosphate (PGP). Sixth, phosphatidylglycerophosphatase and protein-tyrosine phosphatase dephosphorylates PGP to form phosphatidylglycerol (PG). Last, cardiolipin synthase catalyzes the synthesis of cardiolipin by transferring a phosphatidyl group from a second CDP-diacylglycerol to PG. It requires a divalent metal cation cofactor.

References:
PMID 16678169, PMID 21173190, PMID 22409430, PMID 18238778, PMID 16460752, PMID 24549054, PMID 7772607, PMID 14702039, PMID 17974005